ultra-long-chain fatty acid biosynthesis in Phytophthora infestans
Subsystem of phaeogem Phytophthora infestans, a genome-scale metabolic model of Phytophthora infestans. It holds 20 reactions and 14 genes.

1. RXN-20332
   malonyl-CoA + cerotoyl-CoA + H+ => 3-oxooctacosanoyl-CoA + CO2 + CoA  (cytosol)
   Genes: (PITG_06910T0) or (PITG_13178T0 and PITG_16761T0 and PITG_13177T0 and PITG_16760T0) or (PITG_01411T0) or (PITG_01358T0)

2. RXN-20333
   3-oxooctacosanoyl-CoA + NADPH + H+ => (3R)-3-hydroxyoctacosanoyl-CoA + NADP+  (cytosol)
   Genes: (PITG_00127T0) or (PITG_02369T0 and PITG_02348T0)

3. RXN-20334
   (3R)-3-hydroxyoctacosanoyl-CoA => trans-octacos-2-enoyl-CoA + H2O  (cytosol)
   Genes: PITG_14831T0

4. RXN-20335
   trans-octacos-2-enoyl-CoA + NADPH + H+ => octacosanoyl-CoA + NADP+  (cytosol)
   Genes: (PITG_07839T0) or (PITG_04333T0) or (PITG_11526T0)

5. RXN-20336
   malonyl-CoA + octacosanoyl-CoA + H+ => 3-oxotriacontanoyl-CoA + CO2 + CoA  (cytosol)
   Genes: (PITG_06910T0) or (PITG_13178T0 and PITG_16761T0 and PITG_13177T0 and PITG_16760T0) or (PITG_01411T0) or (PITG_01358T0)

6. RXN-20337
   3-oxotriacontanoyl-CoA + NADPH + H+ => (3R)-3-hydroxytriacontanoyl-CoA + NADP+  (cytosol)
   Genes: (PITG_02369T0 and PITG_02348T0) or (PITG_00127T0)

7. RXN-20338
   (3R)-3-hydroxytriacontanoyl-CoA => trans-triaconta-2-enoyl-CoA + H2O  (cytosol)
   Genes: PITG_14831T0

8. RXN-20339
   trans-triaconta-2-enoyl-CoA + NADPH + H+ => triacontanoyl-CoA + NADP+  (cytosol)
   Genes: (PITG_07839T0) or (PITG_04333T0) or (PITG_11526T0)

9. RXN-20340
   malonyl-CoA + triacontanoyl-CoA + H+ => 3-oxodotriacontanoyl-CoA + CO2 + CoA  (cytosol)
   Genes: (PITG_06910T0) or (PITG_13178T0 and PITG_16761T0 and PITG_13177T0 and PITG_16760T0) or (PITG_01411T0) or (PITG_01358T0)

10. RXN-20341
   3-oxodotriacontanoyl-CoA + NADPH + H+ => (3R)-3-hydroxydotriacontanoyl-CoA + NADP+  (cytosol)
   Genes: (PITG_00127T0) or (PITG_02369T0 and PITG_02348T0)

11. RXN-20342
   (3R)-3-hydroxydotriacontanoyl-CoA => trans-dotriaconta-2-enoyl-CoA + H2O  (cytosol)
   Genes: PITG_14831T0

12. RXN-20343
   trans-dotriaconta-2-enoyl-CoA + NADPH + H+ => dotriacontanoyl-CoA + NADP+  (cytosol)
   Genes: (PITG_07839T0) or (PITG_04333T0) or (PITG_11526T0)

13. RXN-20344
   malonyl-CoA + dotriacontanoyl-CoA + H+ => 3-oxotetratriacontanoyl-CoA + CO2 + CoA  (cytosol)
   Genes: (PITG_01411T0) or (PITG_06910T0) or (PITG_13178T0 and PITG_16761T0 and PITG_13177T0 and PITG_16760T0) or (PITG_01358T0)

14. RXN-20345
   3-oxotetratriacontanoyl-CoA + NADPH + H+ => NADP+ + (3R)-3-hydroxytetratriacontanoyl-CoA  (cytosol)
   Genes: (PITG_00127T0) or (PITG_02369T0 and PITG_02348T0)

15. RXN-20346
   (3R)-3-hydroxytetratriacontanoyl-CoA => trans-tetratriaconta-2-enoyl-CoA + H2O  (cytosol)
   Genes: PITG_14831T0

16. RXN-20347
   trans-tetratriaconta-2-enoyl-CoA + NADPH + H+ => tetratriacontanoyl-CoA + NADP+  (cytosol)
   Genes: (PITG_07839T0) or (PITG_04333T0) or (PITG_11526T0)

17. RXN-20348
   malonyl-CoA + tetratriacontanoyl-CoA + H+ => 3-oxohexatriacontanoyl-CoA + CO2 + CoA  (cytosol)
   Genes: (PITG_13178T0 and PITG_16761T0 and PITG_13177T0 and PITG_16760T0) or (PITG_01411T0) or (PITG_01358T0) or (PITG_06910T0)

18. RXN-20349
   3-oxohexatriacontanoyl-CoA + NADPH + H+ => (3R)-3-hydroxyhexatriacontanoyl-CoA + NADP+  (cytosol)
   Genes: (PITG_00127T0) or (PITG_02369T0 and PITG_02348T0)

19. RXN-20350
   (3R)-3-hydroxyhexatriacontanoyl-CoA => trans-hexatriaconta-2-enoyl-CoA + H2O  (cytosol)
   Genes: PITG_14831T0

20. RXN-20351
   trans-hexatriaconta-2-enoyl-CoA + NADPH + H+ => hexatriacontanoyl-CoA + NADP+  (cytosol)
   Genes: (PITG_07839T0) or (PITG_04333T0) or (PITG_11526T0)

Genes: PITG_06910T0, PITG_13178T0, PITG_16761T0, PITG_13177T0, PITG_16760T0, PITG_01411T0, PITG_01358T0, PITG_00127T0, PITG_02369T0, PITG_02348T0, PITG_14831T0, PITG_07839T0, PITG_04333T0, PITG_11526T0